Stanieria-Cyanosphaera (paromita98/RECONSTRUCTION-OF-GENOME-SCALE-METABOLIC-MODEL): xanthohumol biosynthesis
Organism: Stanieria cyanosphaera
6 reactions and 2 genes.

1. 4-Coumarate:CoA ligase (AMP-forming), EC 6.2.1.12
   ATP + CoA + 4-Coumarate -> PPi + H+ + AMP + 4-Coumaroyl-CoA  (cytosol)
   Genes: NC_019748_1_2945471_2947585
   KEGG R01616; MetaNetX MNXR94998

2. Caffeate:CoA ligase (AMP-forming), EC 6.2.1.12
   ATP + CoA + Caffeate -> PPi + H+ + AMP + Caffeoyl-CoA  (cytosol)
   Genes: NC_019748_1_2945471_2947585
   KEGG R01943; MetaNetX MNXR96446

3. Ferulate:CoA ligase (AMP-forming), EC 6.2.1.34
   ATP + CoA + Ferulate -> PPi + H+ + AMP + Feruloyl-CoA  (cytosol)
   Genes: NC_019748_1_245794_247245 or NC_019748_1_2945471_2947585
   KEGG R02194; MetaNetX MNXR99582

4. Sinapate:CoA ligase (AMP-forming), EC 6.2.1.12
   ATP + CoA + Sinapate -> PPi + H+ + AMP + Sinapoyl-CoA  (cytosol)
   Genes: NC_019748_1_2945471_2947585
   KEGG R02221; MetaNetX MNXR107386

5. trans-Cinnamate:CoA ligase (AMP-forming), EC 6.2.1.12
   ATP + CoA + (E)-Cinnamate -> PPi + H+ + AMP + Cinnamoyl-CoA  (cytosol)
   Genes: NC_019748_1_2945471_2947585
   KEGG R02255; MetaNetX MNXR107411

6. 4-coumarate:CoA ligase (AMP-forming), EC 6.2.1.12
   ATP + CoA + 5-Hydroxyferulate -> PPi + AMP + 5-Hydroxyferuloyl-CoA  (cytosol)
   Genes: NC_019748_1_2945471_2947585
   KEGG R06583; MetaNetX MNXR110369

Genes: NC_019748_1_2945471_2947585, NC_019748_1_245794_247245